Arginine and proline metabolism in Lactobacillus delbrueckii subsp. lactis CRL581
Subsystem of Lactobacillus delbrueckii subsp. lactis CRL581 (Tjmoutinho/Lactobacillus), a genome-scale metabolic model of Lactobacillus delbrueckii subsp. lactis CRL581. It holds 15 reactions and 9 genes.
The model file names no subsystems; reactions are grouped by the subsystem or pathway that their identifiers have in BiGG, VMH, KEGG or MetaCyc, so a group may be only a fragment of its pathway.

1. ATP:L-glutamate 5-phosphotransferase (rxn00179_c), EC 2.7.2.11
   ATP + L-Glutamate ⇌ ADP + L-Glutamyl 5-phosphate  (cytosol)
   Genes: 1269760_._3_._peg_._820

2. L-glutamate-5-semialdehyde:NADP+ 5-oxidoreductase (phosphorylating) (rxn02373_c), EC 1.2.1.41
   NADPH + H+ + L-Glutamyl 5-phosphate → NADP + Phosphate + L-Glutamate5-semialdehyde  (cytosol)
   Genes: 1269760_._3_._peg_._821

3. L-glutamate 5-semialdehyde dehydratase (spontaneous) (rxn02374_c)
   L-Glutamate5-semialdehyde → H2O + H+ + 1-Pyrroline-5-carboxylate  (cytosol)

4. L-Proline:NADP+ 5-oxidoreductase (rxn00931_c), EC 1.5.1.2
   NADP + L-Proline ⇌ NADPH + 2 H+ + 1-Pyrroline-5-carboxylate  (cytosol)
   Genes: 1269760_._3_._peg_._822

5. L-Proline:NAD+ 5-oxidoreductase (rxn00929_c), EC 1.5.1.2
   NAD + L-Proline ⇌ NADH + 2 H+ + 1-Pyrroline-5-carboxylate  (cytosol)
   Genes: 1269760_._3_._peg_._822

6. L-Ornithine:2-oxo-acid aminotransferase (rxn00467_c), EC 2.6.1.13
   L-Glutamate + L-Glutamate5-semialdehyde → 2-Oxoglutarate + Ornithine  (cytosol)

7. L-ornithine carboxy-lyase (putrescine-forming) (rxn00470_c), EC 4.1.1.17
   Ornithine + H+ → CO2 + Putrescine  (cytosol)
   Genes: 1269760_._3_._peg_._1222

8. Carbamoyl-phosphate:L-ornithine carbamoyltransferase (rxn01019_c), EC 2.1.3.3
   Ornithine + Carbamoylphosphate → Phosphate + H+ + Citrulline  (cytosol)
   Genes: 1269760_._3_._peg_._1860

9. Creatinine iminohydrolase (rxn02090_c), EC 3.5.4.1, 3.5.4.21
   H2O + H+ + Creatinine ⇌ NH3 + N-Methylhydantoin  (cytosol)
   Genes: 1269760_._3_._peg_._593

10. 1-Pyrroline-4-hydroxy-2-carboxylate aminohydrolase (decyclizing) (rxn01635_c), EC 3.5.4.22
   NH3 + 2,5-Dioxopentanoate → H2O + H+ + 1-Pyrroline-4-hydroxy-2-carboxylate  (cytosol)
   Genes: 1269760_._3_._peg_._591

11. gamma-glutamyl-gamma aminobutyric acid dehydrogenase (rxn05127_c), EC 1.2.1.-
   H2O + NADP + gamma-glutamyl-gamma-butyraldehyde → NADPH + 2 H+ + gamma-Glutamyl-GABA  (cytosol)
   Genes: 1269760_._3_._peg_._1145

12. L-Arginine iminohydrolase (rxn00395_c), EC 3.5.3.6
   H2O + L-Arginine → NH3 + Citrulline  (cytosol)
   Genes: 1269760_._3_._peg_._1858 or 1269760_._3_._peg_._1858

13. 4-aminobutanal:NAD+ 1-oxidoreductase (rxn01851_c), EC 1.2.1.-, 1.2.1.19, 1.2.1.3
   H2O + NAD + 4-Aminobutanal → NADH + 2 H+ + GABA  (cytosol)
   Genes: 1269760_._3_._peg_._1145

14. rxn05126 (rxn05126_c), EC 1.2.1.-
   H2O + NAD + gamma-glutamyl-gamma-butyraldehyde → NADH + 2 H+ + gamma-Glutamyl-GABA  (cytosol)
   Genes: 1269760_._3_._peg_._1145

15. N2-succinyl-L-arginine iminohydrolase (decarboxylating) (rxn02927_c), EC 2.6.1.69, 3.5.3.23
   2 H2O + 2 H+ + N2-Succinyl-L-arginine → CO2 + 2 NH3 + N2-Succinyl-L-ornithine  (cytosol)
   Genes: 1269760_._3_._peg_._1858

Genes: 1269760_._3_._peg_._820, 1269760_._3_._peg_._593, 1269760_._3_._peg_._1222, 1269760_._3_._peg_._591, 1269760_._3_._peg_._1145, 1269760_._3_._peg_._1858, 1269760_._3_._peg_._822, 1269760_._3_._peg_._821, 1269760_._3_._peg_._1860